Glyoxylate and dicarboxylate metabolism in Lacticaseibacillus rhamnosus
Subsystem of Lactobacillus rhamnosus strain 526_LRHA (Tjmoutinho/Lactobacillus), a genome-scale metabolic model of Lacticaseibacillus rhamnosus. It holds 8 reactions and 10 genes.
The model file names no subsystems; reactions are grouped by the subsystem or pathway that their identifiers have in BiGG, VMH, KEGG or MetaCyc, so a group may be only a fragment of its pathway.

1. (R)-Glycerate:NAD+ oxidoreductase (rxn01280_c), EC 1.1.1.60
   NAD + Glycerate ⇌ NADH + H+ + Tartronate semialdehyde  (cytosol)
   Genes: 47715__SBML_DOThSBML_DOT__peg_._1656 or 47715__SBML_DOThSBML_DOT__peg_._1656

2. (R)-Glycerate:NADP+ oxidoreductase (rxn01281_c), EC 1.1.1.60
   NADP + Glycerate ⇌ NADPH + H+ + Tartronate semialdehyde  (cytosol)
   Genes: 47715__SBML_DOThSBML_DOT__peg_._1656 or 47715__SBML_DOThSBML_DOT__peg_._1656

3. glycine synthase (rxn00908_c), EC 1.4.4.2, 1.8.1.4, 2.1.2.10
   NAD + Glycine + Tetrahydrofolate ⇌ NADH + CO2 + NH3 + 5-10-Methylenetetrahydrofolate  (cytosol)
   Genes: 47715__SBML_DOThSBML_DOT__peg_._2126

4. 4-hydroxy-2-oxoglutarate glyoxylate-lyase (pyruvate-forming) (rxn00328_c), EC 4.1.3.16, 4.1.3.42
   4-Hydroxy-2-oxoglutarate ⇌ Pyruvate + Glyoxalate  (cytosol)
   Genes: ((47715__SBML_DOThSBML_DOT__peg_._213 or 47715__SBML_DOThSBML_DOT__peg_._221 or 47715__SBML_DOThSBML_DOT__peg_._595 or 47715__SBML_DOThSBML_DOT__peg_._596) and (47715__SBML_DOThSBML_DOT__peg_._213 or 47715__SBML_DOThSBML_DOT__peg_._595)) or (47715__SBML_DOThSBML_DOT__peg_._213 or 47715__SBML_DOThSBML_DOT__peg_._595)

5. Glycolate:NADP+ oxidoreductase (rxn00324_c), EC 1.1.1.26, 1.1.1.79
   NADP + Glycolate ⇌ NADPH + Glyoxalate + H+  (cytosol)
   Genes: 47715__SBML_DOThSBML_DOT__peg_._1712 and 47715__SBML_DOThSBML_DOT__peg_._1712

6. Glycolate:NAD+ oxidoreductase (rxn00512_c), EC 1.1.1.26, 1.1.1.29, 1.1.99.14
   NAD + Glycolate ⇌ NADH + Glyoxalate + H+  (cytosol)
   Genes: (47715__SBML_DOThSBML_DOT__peg_._1712 and 47715__SBML_DOThSBML_DOT__peg_._1712) or 47715__SBML_DOThSBML_DOT__peg_._1712

7. 2-Phosphoglycolate phosphohydrolase (rxn00980_c), EC 3.1.3.18
   H2O + 2-Phosphoglycolate → Phosphate + Glycolate  (cytosol)
   Genes: 47715__SBML_DOThSBML_DOT__peg_._44

8. hydroxypyruvate carboxy-lyase (glycolaldehyde-forming) (rxn01014_c), EC 4.1.1.40
   H+ + Hydroxypyruvate ⇌ CO2 + Glycolaldehyde  (cytosol)
   Genes: 47715__SBML_DOThSBML_DOT__peg_._2488 or 47715__SBML_DOThSBML_DOT__peg_._2489

Genes: 47715__SBML_DOThSBML_DOT__peg_._1656, 47715__SBML_DOThSBML_DOT__peg_._1712, 47715__SBML_DOThSBML_DOT__peg_._2126, 47715__SBML_DOThSBML_DOT__peg_._213, 47715__SBML_DOThSBML_DOT__peg_._221, 47715__SBML_DOThSBML_DOT__peg_._595, 47715__SBML_DOThSBML_DOT__peg_._596, 47715__SBML_DOThSBML_DOT__peg_._44, 47715__SBML_DOThSBML_DOT__peg_._2488, 47715__SBML_DOThSBML_DOT__peg_._2489